Bacterial invasion of epithelial cells - Listeria monocytogenes SLCC2755 (serotype 1/2b)
KEGG pathway lmw05100
Organism: Listeria monocytogenes SLCC2755 (serotype 1/2b) (Prokaryotes > Bacteria > Bacilli > Listeria)
The steps and any description are KEGG's general ones. This genome's genes are matched to them by orthology.
Class: Human Diseases > Infectious disease: bacterial

[Genes]
  inlA (LMOSLCC2755_0439): internalin A (LPXTG motif) [K13730]
  inlD (LMOSLCC2755_0267): internalin D (LPXTG motif) [K13730]
  LMOSLCC2755_0355: leucine-rich repeat domain protein (LPXTG motif) [K13730]
  inlF (LMOSLCC2755_0417): internalin F (LPXTG motif) [K13730]
  inlB (LMOSLCC2755_0440): internalin B [K13731]
  ami (LMOSLCC2755_2564): N-acetylmuramoyl-L-alanine amidase, family 2/autolysin (GW motif) [K13731]
